Lreu_LR17 (Lactobacillus_reuteri_MM41A_GEM): Butanoate metabolism
Organism: Limosilactobacillus reuteri
3 reactions and 1 gene.
The model file names no subsystems; reactions are grouped by the subsystem or pathway that their identifiers have in BiGG, VMH, KEGG or MetaCyc, so a group may be only a fragment of its pathway.

reaction | equation | compartment | EC | gene rule | PMID
(R,R)-butanediol dehydrogenase | (R,R)-2,3-Butanediol + NAD+ <-> R Acetoin + H+ + NADH | cytosol | 1.1.1.4 | DKZ25_01780 | -
Acetoin dehydrogenase | R Acetoin + NAD+ <-> Diacetyl + H+ + NADH | cytosol | 1.1.1.303 | DKZ25_01780 | -
HCO3 equilibration reaction | CO2 + H2O <-> H+ + Bicarbonate | cytosol | 4.2.1.1 | - | -